One subsystem of iJO1366_updated_v1 (auz107/DS_Lab), a genome-scale metabolic model of Escherichia coli str. K-12 substr. MG1655: 9 reactions and 8 genes.

1. Aminoacetone:oxygen oxidoreductase(deaminating)(flavin-containing), EC 1.4.3.21, 1.4.3.4, 1.4.3.6
   Aminoacetone + H2O + O2 => Hydrogen peroxide + Methylglyoxal + Ammonium  (cytoplasm)

2. aldose reductase (methylglyoxal), EC 1.1.1, 1.1.1.-
   H+ + Methylglyoxal + NADPH => Acetol + NADP+  (cytoplasm)
   Genes: dkgA or dkgB or yeaE or gpr

3. glyoxalase III, EC 4.2.1.130
   H2O + Methylglyoxal => H+ + D-Lactate  (cytoplasm)

4. D-Lactaldehyde:NAD+ 1-oxidoreductase, EC 1.1.1.21
   H+ + Methylglyoxal + NADH => D-Lactaldehyde + NAD+  (cytoplasm)
   Genes: gldA

5. lacaldehyde reductase (R-propane-1,2-diol forming), EC 1.1.1.77
   H+ + D-Lactaldehyde + NADH <=> (R)-Propane-1,2-diol + NAD+  (cytoplasm)

6. L-Lactaldehyde:NADP+ 1-oxidoreductase, EC 1.1.1.21
   H+ + Methylglyoxal + NADPH => L-Lactaldehyde + NADP+  (cytoplasm)

7. lactoylglutathione lyase, EC 4.4.1.5
   Reduced glutathione + Methylglyoxal => (R)-S-Lactoylglutathione  (cytoplasm)
   Genes: gloA

8. hydroxyacylglutathione hydrolase, EC 3.1.2.6
   H2O + (R)-S-Lactoylglutathione => Reduced glutathione + H+ + D-Lactate  (cytoplasm)
   Genes: gloB

9. methylglyoxal synthase, EC 4.2.3.3
   Dihydroxyacetone phosphate => Methylglyoxal + Phosphate  (cytoplasm)
   Genes: mgsA

Genes: dkgA, dkgB, yeaE, gpr, gloB, gldA, gloA, mgsA

Subsystem: Methylglyoxal Metabolism